Path2Models BMID000000142306: Tropane, piperidine and pyridine alkaloid biosynthesis
Organism: Sinorhizobium meliloti (strain SM11)
3 reactions and 8 genes.
The model assigns no subsystems; reactions are grouped by the KEGG pathway of their KEGG reaction, so a group may be only a fragment of its pathway. Arrows are two-way because the pipeline did not curate directions.

reaction | equation | compartment | EC | gene rule | PMID
L-Phenylalanine:2-oxoglutarate aminotransferase | 2-oxoglutarate + L-phenylalanine <=> keto-phenylpyruvate + L-glutamate | intracellular | 2.6.1.1, 2.6.1.24, 2.6.1.42, 2.6.1.5, 2.6.1.57, 2.6.1.58, 2.6.1.60, 2.6.1.7, 2.6.1.9 | SM11_chr3783 or SM11_chr0713 or SM11_chr2824 or SM11_chr3396 or SM11_pC1575 or SM11_chr0855 or SM11_chr3414 | -
L-phenylalanine:pyruvate aminotransferase | pyruvate + L-phenylalanine <=> keto-phenylpyruvate + L-alanine zwitterion | intracellular | 2.6.1.58 | SM11_chr0713 or SM11_chr0855 or SM11_chr2824 or SM11_chr3396 or SM11_chr3414 or SM11_chr3783 or SM11_pC1575 | -
putrescine:putrescine 4-aminobutyltransferase (ammonia-forming) | NH4(+) + sym-homospermidinium(3+) <=> 2 putrescine | intracellular | 2.5.1.44 | SM11_chr2965 | -

Genes: SM11_chr3783, SM11_chr0713, SM11_chr2824, SM11_chr3396, SM11_pC1575, SM11_chr0855, SM11_chr3414, SM11_chr2965